bin_017 (David-Lee86/min-com-choc): L-leucine biosynthesis
Organism: an organism or community that the file does not name
6 reactions and 3 genes.

1. 3-Carboxy-3-hydroxy-4-methylpentanoate 3-methyl-2-oxobutanoate-lyase (2-ISOPROPYLMALATESYN-RXN)
   acetyl-CoA + 3-methyl-2-oxobutanoate + H2O → (2S)-2-isopropylmalate + CoA + H+  (cytosol)
   Genes: bin_017_contig6_440426_441997_-

2. 3-isopropylmalate dehydratase (3-ISOPROPYLMALISOM-RXN)
   2-isopropylmaleate + H2O ⇌ (2S)-2-isopropylmalate  (cytosol)

3. 3-Isopropylmalate:NAD+ oxidoreductase (3-ISOPROPYLMALDEHYDROG-RXN)
   (2R,3S)-3-isopropylmalate + NAD+ → (2S)-2-isopropyl-3-oxosuccinate + NADH + H+  (cytosol)

4. 2-Oxo-4-methyl-3-carboxypentanoate decarboxylation (RXN-7800)
   H+ + (2S)-2-isopropyl-3-oxosuccinate → 4-methyl-2-oxopentanoate + CO2  (cytosol)

5. L-Leucine:2-oxoglutarate aminotransferase (BRANCHED-CHAINAMINOTRANSFERLEU-RXN)
   L-leucine + 2-oxoglutarate ⇌ L-glutamate + 4-methyl-2-oxopentanoate  (cytosol)
   Genes: (bin_017_contig6_331849_332598_+) or (bin_017_contig2_235675_236694_-)

6. 3-isopropylmalate dehydratase (RXN-8991)
   (2R,3S)-3-isopropylmalate ⇌ 2-isopropylmaleate + H2O  (cytosol)